Path2Models BMID000000142282: Glucosinolate biosynthesis
Organism: Streptococcus thermophilus (strain ND03)
3 reactions and 2 genes.
The model assigns no subsystems; reactions are grouped by the KEGG pathway of their KEGG reaction, so a group may be only a fragment of its pathway. Arrows are two-way because the pipeline did not curate directions.

- 3-methyl-2-oxobutanoate + L-glutamate <=> L-valine zwitterion + 2-oxoglutarate in the intracellular. L-Valine:2-oxoglutarate aminotransferase (EC 2.6.1.42, 2.6.1.6), encoded by STND_0590 or STND_1571. KEGG R01214.
- 2-oxoglutarate + L-isoleucine zwitterion <=> (S)-3-methyl-2-oxovalerate + L-glutamate in the intracellular. L-Isoleucine:2-oxoglutarate aminotransferase (EC 2.6.1.42, 2.6.1.67), encoded by STND_0590. KEGG R02199.
- 4-methyl-2-oxopentanoate + L-glutamate <=> L-leucine zwitterion + 2-oxoglutarate in the intracellular. L-Leucine:2-oxoglutarate aminotransferase (EC 2.6.1.42, 2.6.1.6, 2.6.1.67), encoded by STND_0590. KEGG R01090.

Genes: STND_0590, STND_1571